Cardiolipin Biosynthesis CL(20:2(11Z,14Z)/18:1(9Z)/20:4(5Z,8Z,11Z,14Z)/16:0) (SMP0320975)

Organism: Mus musculus
Category: Metabolite Pathway / Metabolic

Description:
Cardiolipin (CL) is an important component of the inner mitochondrial membrane where it constitutes about 20% of the total lipid composition. It is essential for the optimal function of numerous enzymes that are involved in mitochondrial energy metabolism (Wikipedia). Cardiolipin biosynthesis occurs mainly in the mitochondria, but there also exists an alternative synthesis route for CDP-diacylglycerol that takes place in the endoplasmic reticulum. This second route may supplement this pathway. All membrane-localized enzymes are coloured dark green in the image. First, dihydroxyacetone phosphate (or glycerone phosphate) from glycolysis is used by the cytosolic enzyme glycerol-3-phosphate dehydrogenase [NAD(+)] to synthesize sn-glycerol 3-phosphate. Second, the mitochondrial outer membrane enzyme glycerol-3-phosphate acyltransferase esterifies an acyl-group to the sn-1 position of sn-glycerol 3-phosphate to form 1-acyl-sn-glycerol 3-phosphate (lysophosphatidic acid or LPA). Third, the enzyme 1-acyl-sn-glycerol-3-phosphate acyltransferase converts LPA into phosphatidic acid (PA or 1,2-diacyl-sn-glycerol 3-phosphate) by esterifying an acyl-group to the sn-2 position of the glycerol backbone. PA is then transferred to the inner mitochondrial membrane to continue cardiolipin synthesis. Fourth, magnesium-dependent phosphatidate cytidylyltransferase catalyzes the conversion of PA into CDP-diacylglycerol. Fifth, CDP-diacylglycerol--glycerol-3-phosphate 3-phosphatidyltransferase synthesizes phosphatidylglycerophosphate (PGP). Sixth, phosphatidylglycerophosphatase and protein-tyrosine phosphatase dephosphorylates PGP to form phosphatidylglycerol (PG). Last, cardiolipin synthase catalyzes the synthesis of cardiolipin by transferring a phosphatidyl group from a second CDP-diacylglycerol to PG. It requires a divalent metal cation cofactor.

Proteins:
Glycerol-3-phosphate dehydrogenase [NAD(+)], cytoplasmic (Gpd1, P13707); Glycerol-3-phosphate dehydrogenase [NAD(+)], cytoplasmic (Gpd1, Q5DTS5); 1-Acyl-sn-glycerol-3-phosphate acyltransferase epsilon (Agpat5, Q9D1E8); 1-acyl-sn-glycerol-3-phosphate acyltransferase epsilon (Agpat5, Q8CGN6); Phosphatidate cytidylyltransferase 2 (Cds2, Q99L43); Phosphatidate cytidylyltransferase 2 (Cds2, Q6NSU1); CDP-diacylglycerol--glycerol-3-phosphate 3-phosphatidyltransferase, mitochondrial (Pgs1, Q8BHF7); CDP-diacylglycerol--glycerol-3-phosphate 3-phosphatidyltransferase, mitochondrial (Pgs1, Q8R4R7); Phosphatidylglycerophosphatase and protein-tyrosine phosphatase 1 (Ptpmt1, Q66GT5); Phosphatidylglycerophosphatase and protein-tyrosine phosphatase 1 (Ptpmt1, Q9D622); Glycerol-3-phosphate acyltransferase; Cardiolipin synthase

Genes in the diagram:
Gpam, Crls1

Metabolites:
CDP-DG(20:4(5Z,8Z,11Z,14Z)/16:0); Coenzyme A; Cytidine monophosphate; Cytidine triphosphate; Dihydroxyacetone phosphate; Eicosadienoyl-CoA; Glycerol 3-phosphate; Hydrogen Ion; LysoPA(20:2(11Z,14Z)/0:0); NAD; NADH; Oleoyl-CoA; PA(20:2(11Z,14Z)/18:1(9Z)); PG(16:0/16:0); Phosphate; Pyrophosphate; Water

Reactions among these elements:
1. Dihydroxyacetone phosphate + NADH => Glycerol 3-phosphate + NAD; catalysed by Glycerol-3-phosphate dehydrogenase [NAD(+)], cytoplasmic (Gpd1)
2. Eicosadienoyl-CoA + Glycerol 3-phosphate => Coenzyme A + LysoPA(20:2(11Z,14Z)/0:0); catalysed by Glycerol-3-phosphate acyltransferase (Gpam)

References:
PMID 3027100, PMID 3755721, PMID 3015943, PMID 1721057, PMID 16682971, PMID 16141072